AGORA2 Bacteroides vulgatus ERR2230150: Beta-alanine metabolism
Organism: Bacteroides vulgatus ERR2230150
4 reactions and 2 genes.

reaction | equation | compartment | EC | gene rule | PMID
ABUTD: Aminobutyraldehyde Dehydrogenase | 4-Aminobutanal + H2O + NAD+ -> 4-Aminobutanoate + 2 H+ + NADH | cytosol | 1.2.1.-, 1.2.1.19, 1.2.1.3 | ERR2230150.contigs.RAST.CDS.456 | -
ABUTR: 4-Aminobutyraldehyde:nad[c]+ oxidoreductase | 4-Aminobutanal + H2O + NADP+ <-> 4-Aminobutanoate + 2 H+ + NADPH | cytosol | 1.2.1.3 | ERR2230150.contigs.RAST.CDS.456 | -
ASP1DC: Aspartate 1-Decarboxylase | L-aspartate + H+ -> beta-alanine + CO2 | cytosol | 4.1.1.11, 4.1.1.15 | ERR2230150.contigs.RAST.CDS.2376 | -
BAMPPALDOX: Beta-Aminopropion Aldehyde:NAD+ Oxidoreductase | beta-Aminopropion aldehyde + H2O + NAD+ -> beta-alanine + 2 H+ + NADH | cytosol | - | ERR2230150.contigs.RAST.CDS.456 | -

Genes: ERR2230150.contigs.RAST.CDS.456, ERR2230150.contigs.RAST.CDS.2376